RNA polymerase - Chlamydia trachomatis D/SotonD5
KEGG pathway ctro03020
Organism: Chlamydia trachomatis D/SotonD5 (Prokaryotes > Bacteria > Chlamydiota > Chlamydia)
Projected from a reference pathway through KEGG orthologs, so not all of it need apply to this organism.
Class: Genetic Information Processing > Transcription

[Genes]
* SOTOND5_00324: DNA-directed RNA polymerase subunit beta [K03043; EC 2.7.7.6]
* SOTOND5_00323: DNA-directed RNA polymerase subunit beta' [K03046; EC 2.7.7.6]
* SOTOND5_00539: DNA-directed RNA polymerase subunit alpha [K03040; EC 2.7.7.6]
